Lreu_IRT (Lactobacillus_reuteri_MM41A_GEM): genome-scale metabolic model of Limosilactobacillus reuteri

The model has 1057 reactions, 939 metabolites and 1003 genes. Metabolites by compartment: cytosol 784, extracellular space 105, default 50.
The model file names no subsystems; reactions are grouped by the subsystem or pathway that their identifiers have in BiGG, VMH, KEGG or MetaCyc, so a group may be only a fragment of its pathway.

Subsystems (reactions, genes):
- Transport: 114, 211
- Reactions with no subsystem: 108, 132
- Cofactor and Prosthetic Group Biosynthesis: 106, 111
- Exchange and demand reactions: 105, 0
- Nucleotide Salvage Pathway: 89, 73
- Cell Envelope Biosynthesis: 87, 38
- Alternate Carbon Metabolism: 56, 98
- Transport, extracellular: 40, 23
- Membrane Lipid Metabolism: 25, 26
- Glycerophospholipid metabolism: 25, 11
- Purine and Pyrimidine Biosynthesis: 25, 38
- tRNA charging: 19, 24
- Methionine Metabolism: 17, 21
- Tyrosine, Tryptophan, and Phenylalanine Metabolism: 16, 24
- Amino Acid Metabolism: 15, 13
- Arginine and proline metabolism: 15, 23
- Threonine and Lysine Metabolism: 15, 25
- Glycolysis / Gluconeogenesis: 15, 51
- Folate Metabolism: 11, 15
- Pentose phosphate pathway: 8, 15
- Oxidative Phosphorylation: 8, 15
- Alanine and Aspartate Metabolism: 7, 11
- Sterol Biosynthesis: 7, 5
- Citric Acid Cycle: 6, 12
- Glycine and Serine Metabolism: 6, 12
- Peptidoglycan Metabolism: 6, 4
- Pyruvate metabolism: 5, 20
- Nitrogen metabolism: 5, 9
- Carbohydrates and related molecules: 4, 3
- Cysteine Metabolism: 4, 8
- Purine metabolism: 4, 7
- Anaplerotic Reactions: 4, 8
- Metabolite Repair: 4, 2
- Riboflavin metabolism: 3, 5
- Butanoate metabolism: 3, 1
- Nucleotide Metabolism: 3, 5
- Glycerolipid metabolism: 3, 9
- Methylglyoxal Metabolism: 3, 6
- Membrane bioenergetics: 3, 8
- Fatty Acid Metabolism: 3, 1
- Pyrimidine metabolism: 3, 2
- Valine, leucine and isoleucine degradation: 3, 4
- Porphyrin and chlorophyll metabolism: 3, 4
- Valine, leucine, and isoleucine metabolism: 2, 7
- Carbohydrate Metabolism: 2, 3
- Nucleotides and nucleic acids: 2, 3
- Vitamins and Cofactor Biosynthesis: 2, 2
- Thiamine metabolism: 2, 4
- Amino acids and related molecules: 2, 3
- Cholesterol metabolism: 2, 3
- Teichoic acid biosynthesis: 2, 2
- Galactose metabolism: 2, 2
- Lipopolysaccharide Biosynthesis / Recycling: 2, 2
- Glutamate metabolism: 2, 4
- Histidine metabolism: 2, 4
- Starch and sucrose metabolism: 2, 7
- Transport of unknown mechanism: 1, 0
- IMP Biosynthesis: 1, 3
- 1 2 Propanediol Catabolism: 1, 2
- Peptidoglycan biosynthesis: 1, 2
- Coenzymes and prosthetic groups: 1, 1
- ATP-driven transport: 1, 2
- Biomass and maintenance functions: 1, 2
- Transport, Inner Membrane: 1, 16
- Benzoate degradation: 1, 2
- Folate biosynthesis: 1, 1
- Putative Transporters: 1, 1
- Glyoxylate Metabolism: 1, 1
- Nicotinate and nicotinamide metabolism: 1, 2
- Aromatic Compounds Degradation, Nicotinic acid pathway: 1, 1
- Fructose and mannose metabolism: 1, 1
- PEP-dependent transporter: 1, 8
- Selenoamino acid metabolism: 1, 3
- Transport, Outer Membrane Porin: 1, 1
- Tryptophan metabolism: 1, 3
- Polyprenyl Metabolism: 1, 1

Biomass reaction Biomass equation LLA specific: 0.0064 capsular polysaccharide linkage unit LRE specific [default] + 0.00074 DNA composition lactis specific [cytosol] + 0.00015 Lipoteichoic acid n16 with 0 38 ala and 062 gal [cytosol] + 0.119 Peptidoglycan [cytosol] + 0.004201 Protein for biomass lactis specific v3 [cytosol] + 0.00329 RNA biosynthesis lactis [cytosol] + 39.4 ATP [cytosol] + 0.000138 Cardiolipin lactis specific [cytosol] + 0.0002 Coenzyme A [cytosol] + 9.6e-05 Diglucosyl 1 2 diacylglycerol [cytosol] + 39.4 H2O [cytosol] + 1.3e-05 1 lysyl phosphatidyl glycerol LRE specific [default] + 1.3e-05 Monoglucosyl 1 2 diacylglycerol [cytosol] + 0.002 Nicotinamide adenine dinucleotide [cytosol] + 6.1e-05 Phospatidylglycerol Lactis specific [cytosol] + 1e-05 5,6,7,8-Tetrahydrofolate [cytosol] + 1e-05 Thiamine diphosphate [cytosol] + 0.0002 Undecaprenyl diphosphate [cytosol] => 39.4 ADP [cytosol] + 39.4 H+ [cytosol] + 39.4 Phosphate [cytosol]

Biomass reaction Biomass equation LLA specific: 0.0064 capsular polysaccharide linkage unit LRE specific [default] + 0.00074 DNA composition lactis specific [cytosol] + 0.00015 Lipoteichoic acid n16 with 0 38 ala and 062 gal [cytosol] + 0.119 Peptidoglycan [cytosol] + 0.004201 Protein for biomass lactis specific v3 [cytosol] + 0.00329 RNA biosynthesis lactis [cytosol] + 0.000138 Cardiolipin lactis specific [cytosol] + 0.0002 Coenzyme A [cytosol] + 9.6e-05 Diglucosyl 1 2 diacylglycerol [cytosol] + H2O [cytosol] + 1.3e-05 1 lysyl phosphatidyl glycerol LRE specific [default] + 1.3e-05 Monoglucosyl 1 2 diacylglycerol [cytosol] + 0.002 Nicotinamide adenine dinucleotide [cytosol] + 6.1e-05 Phospatidylglycerol Lactis specific [cytosol] + 1e-05 5,6,7,8-Tetrahydrofolate [cytosol] + 1e-05 Thiamine diphosphate [cytosol] + 0.0002 Undecaprenyl diphosphate [cytosol] =>